Path2Models BMID000000141667: Glycine, serine and threonine metabolism
Organism: Dickeya dadantii (strain Ech586)
30 reactions and 63 genes.
The model assigns no subsystems; reactions are grouped by the KEGG pathway of their KEGG reaction, so a group may be only a fragment of its pathway. Arrows are two-way because the pipeline did not curate directions.

reaction | equation | compartment | EC | gene rule | PMID
MNXR30981_i: L-2,4-diaminobutyrate:2-oxoglutarate 4-aminotransferase | 2-oxoglutarate + L-2,4-diazaniumylbutyrate <=> L-aspartate 4-semialdehyde + L-glutamate | intracellular | 2.6.1.-, 2.6.1.76 | Dd586_2586 | -
MNXR832_i: L-Aspartate-4-semialdehyde:NADP+ oxidoreductase (phosphorylating) | H(+) + 4-phosphonato-L-aspartic acid(2-) + NADPH <=> L-aspartate 4-semialdehyde + NADP(+) + phosphate | intracellular | 1.2.1.11 | Dd586_3845 or MetaCyc_GHDW_2826_MONOMER or MetaCyc_GHDW_3932_MONOMER | -
MNXR3044_i: L-Homoserine:NAD+ oxidoreductase | H(+) + NADH(2-) + L-aspartate 4-semialdehyde <=> L-homoserine zwitterion + NAD(+) | intracellular | 1.1.1.3 | Dd586_3603 or Dd586_3932 | -
MNXR3047_i: ATP:L-homoserine O-phosphotransferase | H(+) + O-phosphonato-L-homoserine(2-) + ADP <=> ATP + L-homoserine zwitterion | intracellular | 2.7.1.39 | Dd586_3602 or MetaCyc_GHDW_3682_MONOMER | -
MNXR3045_i: L-homoserine:NADP+ oxidoreductase | H(+) + L-aspartate 4-semialdehyde + NADPH <=> L-homoserine zwitterion + NADP(+) | intracellular | 1.1.1.3 | Dd586_3603 or Dd586_3932 or MetaCyc_GHDW_3683_MONOMER or MetaCyc_GHDW_4030_MONOMER | -
MNXR4184_i: 3-Phospho-D-glycerate:NAD+ 2-oxidoreductase | H(+) + NADH(2-) + 3-phospho-hydroxypyruvate <=> 3-phospho-D-glycerate + NAD(+) | intracellular | 1.1.1.95 | Dd586_0910 or MetaCyc_GHDW_3696_MONOMER | -
MNXR4195_i: 2-Phospho-D-glycerate 2,3-phosphomutase | 3-phospho-D-glycerate <=> 2-phospho-D-glycerate | intracellular | 5.4.2.1, 5.4.2.4 | Dd586_0665 or Dd586_1207 or Dd586_3608 or MetaCyc_GHDW_690_MONOMER or MetaCyc_GHDW_3688_MONOMER | -
MNXR2757_i: ATP:(R)-glycerate 2-phosphotransferase | H(+) + 2-phospho-D-glycerate + ADP <=> D-glycerate + ATP | intracellular | 2.7.1.165, 2.7.1.31 | MetaCyc_GHDW_3411_MONOMER | -
MNXR2756_i: ATP:(R)-glycerate 3-phosphotransferase | H(+) + 3-phospho-D-glycerate + ADP <=> D-glycerate + ATP | intracellular | 2.7.1.31 | Dd586_3331 or MetaCyc_GHDW_3411_MONOMER | -
MNXR5057_i: L-threonine:NAD+ oxidoreductase | 2 H(+) + NADH(2-) + L-2-amino-3-oxobutanoate <=> L-threonine zwitterion + NAD(+) | intracellular | 1.1.1.103 | Dd586_0166 or MetaCyc_GHDW_166_MONOMER | -
MNXR2572_i: dihydrolipoylprotein:NAD+ oxidoreductase | H(+) + NADH(2-) + lipoylprotein <=> dihydrolipoylprotein + NAD(+) | intracellular | 1.8.1.4 | Dd586_3506 | -
MNXR55550_i: S-aminomethyldihydrolipoylprotein:(6S)-tetrahydrofolate aminomethyltransferase (ammonia-forming) | NH4(+) + dihydrolipoylprotein + (6R)-5,10-methylenetetrahydrofolate <=> (6S)-5,6,7,8-tetrahydrofolate + S(8)-aminomethyldihydrolipoylprotein | intracellular | 2.1.2.10 | Dd586_0627 or Dd586_3081 | -
MNXR55549_i: glycine:lipoylprotein oxidoreductase (decarboxylating and acceptor-aminomethylating) | CO(2) + S(8)-aminomethyldihydrolipoylprotein <=> glycine + lipoylprotein | intracellular | 1.4.4.2 | Dd586_0629 | -
MNXR2619_i: 5,10-Methylenetetrahydrofolate:glycine hydroxymethyltransferase | (6R)-5,10-methylenetetrahydrofolate + H2O + glycine <=> L-serine + (6S)-5,6,7,8-tetrahydrofolate | intracellular | 2.1.2.1 | Dd586_3081 or Dd586_0627 or MetaCyc_GHDW_3137_MONOMER | -
MNXR1363_i: L-serine hydro-lyase (adding homocysteine; L-cystathionine-forming) | H2O + L-cystathionine dizwitterion <=> homocysteine zwitterion + L-serine | intracellular | 4.2.1.22 | Dd586_1871 or MetaCyc_GHDW_833_MONOMER or MetaCyc_GHDW_843_MONOMER | -
MNXR949_i: Trimethylaminoacetate:L-homosysteine S-methyltransferase | homocysteine zwitterion + betaine <=> N,N-dimethylglycine zwitterion + L-methionine zwitterion | intracellular | 2.1.1.5 | Dd586_0176 or Dd586_0993 or Dd586_1841 or Dd586_3690 | -
MNXR4486_i: O-phospho-L-serine phosphohydrolase | H2O + O-phospho-L-serine <=> L-serine + phosphate | intracellular | 3.1.3.2, 3.1.3.26, 3.1.3.3, 3.1.3.8 | Dd586_0487 or MetaCyc_GHDW_504_MONOMER | -
MNXR4812_i: L-serine ammonia-lyase | NH4(+) + pyruvate <=> L-serine | intracellular | 4.2.1.13, 4.3.1.15, 4.3.1.17, 4.3.1.19 | Dd586_1976 or Dd586_2973 or Dd586_2527 or Dd586_3914 or MetaCyc_GHDW_2022_MONOMER or MetaCyc_GHDW_3028_MONOMER | -
MNXR58187_i: CDP-diacylglycerol:L-serine 3-phosphatidyltransferase | H(+) + CMP + 3-sn-phosphatidyl-L-serine <=> a CDP-diacylglycerol + L-serine | intracellular | 2.7.8.8 | Dd586_1829 or Dd586_3293 or MetaCyc_GHDW_3366_MONOMER | -
MNXR5139_i: L-serine hydro-lyase [adding 1-C-(indol-3-yl)glycerol 3-phosphate; L-tryptophan and glyceraldehyde-3-phosphate-forming] | H2O + D-glyceraldehyde 3-phosphate + L-tryptophan zwitterion <=> L-serine + (1S,2R)-1-C-(indol-3-yl)glycerol 3-phosphate(2-) | intracellular | 4.2.1.20 | Dd586_2123 or Dd586_2124 or MetaCyc_GHDW_2169_MONOMER | -
MNXR35532_i: L-serine hydro-lyase (adding hydrogen sulfide, L-cysteine-forming) | H2O + L-cysteine zwitterion <=> H(+) + L-serine + hydrogen sulfide | intracellular | 4.2.1.22, 4.4.1.1 | Dd586_1871 | -
MNXR5465_i: L-Serine:glyoxylate aminotransferase | L-serine + glyoxylate <=> glycine + 3-hydroxypyruvate | intracellular | 2.6.1.45 | Dd586_3081 | -
MNXR2743_i: Acetyl-CoA:glycine C-acetyltransferase | H(+) + CoA + L-2-amino-3-oxobutanoate <=> acetyl-CoA(4-) + glycine | intracellular | 2.3.1.29, 2.3.1.37 | Dd586_0165 or Dd586_1363 or MetaCyc_GHDW_165_MONOMER or MetaCyc_GHDW_1401_MONOMER | -
MNXR5058_i: L-threonine ammonia-lyase (2-oxobutanoate-forming) | NH4(+) + 2-oxobutanoate <=> L-threonine zwitterion | intracellular | 4.3.1.19 | Dd586_2527 or Dd586_3914 or MetaCyc_GHDW_4005_MONOMER | -
MNXR5064_i: O-phospho-L-homoserine phosphate-lyase (adding water;L-threonine-forming) | O-phosphonato-L-homoserine(2-) + H2O <=> L-threonine zwitterion + phosphate | intracellular | 4.2.3.1, 4.2.99.2 | Dd586_3601 or MetaCyc_GHDW_3681_MONOMER | -
MNXR32268_i: 3-Phosphoserine:2-oxoglutarate aminotransferase | 2-oxoglutarate + O-phospho-L-serine <=> 3-phospho-hydroxypyruvate + L-glutamate | intracellular | 2.6.1.52 | Dd586_0021 or Dd586_2282 or MetaCyc_GHDW_2330_MONOMER | -
MNXR1358_i: L-cystathionine cysteine-lyase (deaminating; 2-oxobutanoate-forming) | H2O + L-cystathionine dizwitterion <=> NH4(+) + 2-oxobutanoate + L-cysteine zwitterion | intracellular | 4.4.1.1 | Dd586_1870 or MetaCyc_GHDW_1916_MONOMER | -
MNXR4811_i: D-serine ammonia-lyase | NH4(+) + pyruvate <=> D-serine zwitterion | intracellular | 4.3.1.18 | Dd586_4103 or MetaCyc_GHDW_4201_MONOMER | -
MNXR314_i: aminoacetone:oxygen oxidoreductase(deaminating) | NH4(+) + hydrogen peroxide + methylglyoxal <=> ammonioacetone + H2O + dioxygen | intracellular | 1.4.3.21, 1.4.3.4 | - | -
MNXR861_i: ATP:L-aspartate 4-phosphotransferase | ATP + L-aspartate(1-) <=> 4-phosphonato-L-aspartic acid(2-) + ADP | intracellular | 2.7.2.4 | Dd586_3603 or Dd586_3687 or Dd586_3932 or MetaCyc_GHDW_3770_MONOMER | -